biotin biosynthesis I in Shewanella baltica
Subsystem of Shewanella_baltica_S4_bc04_testmultiplegenomes (TheMEMOLab/SalmonMicrobialGenomeAtlas_SMGA), a genome-scale metabolic model of Shewanella baltica. It holds 8 reactions and 16 genes.
The model file names no subsystems; reactions are grouped by the subsystem or pathway that their identifiers have in BiGG, VMH, KEGG or MetaCyc, so a group may be only a fragment of its pathway.

reaction | equation | compartment | EC | gene rule | PMID
biotin synthase | 2 S-Adenosyl-L-methionine + L-Cysteine + Dethiobiotin => 2 L-Methionine + L-Alanine + Biotin + 2 5'-Deoxyadenosine | cytosol | 2.8.1.6 | Shewanella_baltica_S4_bc04__testmultiplegenomes.RAST.CDS.3462 or Shewanella_baltica_S4_bc04__testmultiplegenomes.RAST.CDS.3463 | -
3 oxo glutaryl acp methyl ester synthase | Malonyl-[acyl-carrier protein] + Malonyl-acp-methyl-ester <=> CO2 + ACP + 3-Ketoglutaryl-ACP-methyl-ester | cytosol | - | Shewanella_baltica_S4_bc04__testmultiplegenomes.RAST.CDS.2248 or Shewanella_baltica_S4_bc04__testmultiplegenomes.RAST.CDS.2132 or (Shewanella_baltica_S4_bc04__testmultiplegenomes.RAST.CDS.5452 or Shewanella_baltica_S4_bc04__testmultiplegenomes.RAST.CDS.5454 or Shewanella_baltica_S4_bc04__testmultiplegenomes.RAST.CDS.5453) or Shewanella_baltica_S4_bc04__testmultiplegenomes.RAST.CDS.3824 or Shewanella_baltica_S4_bc04__testmultiplegenomes.RAST.CDS.3517 or (Shewanella_baltica_S4_bc04__testmultiplegenomes.RAST.CDS.5448 or Shewanella_baltica_S4_bc04__testmultiplegenomes.RAST.CDS.5447) or Shewanella_baltica_S4_bc04__testmultiplegenomes.RAST.CDS.5426 | -
3 oxo glutaryl acp methyl ester reductase | H+ + NADPH + 3-Ketoglutaryl-ACP-methyl-ester <=> NADP+ + 3-Hydroxyglutaryl-ACP-methyl-ester | cytosol | 1.1.1.100 | Shewanella_baltica_S4_bc04__testmultiplegenomes.RAST.CDS.5451 or Shewanella_baltica_S4_bc04__testmultiplegenomes.RAST.CDS.3519 | -
RXN 11477c | 3-Hydroxyglutaryl-ACP-methyl-ester => H2O + Enoylglutaryl-ACP-methyl-esters | cytosol | 4.2.1.59 | Shewanella_baltica_S4_bc04__testmultiplegenomes.RAST.CDS.3947 | -
RXN 11478c | H+ + NADPH + Enoylglutaryl-ACP-methyl-esters <=> NADP+ + Glutaryl-ACP-methyl-esters | cytosol | 1.3.1.10 | Shewanella_baltica_S4_bc04__testmultiplegenomes.RAST.CDS.3731 | -
RXN 11479c | Malonyl-[acyl-carrier protein] + Glutaryl-ACP-methyl-esters => CO2 + ACP + 3-Ketopimeloyl-ACP-methyl-esters | cytosol | 2.3.1.41 | Shewanella_baltica_S4_bc04__testmultiplegenomes.RAST.CDS.2132 or (Shewanella_baltica_S4_bc04__testmultiplegenomes.RAST.CDS.5447 or Shewanella_baltica_S4_bc04__testmultiplegenomes.RAST.CDS.5448) or Shewanella_baltica_S4_bc04__testmultiplegenomes.RAST.CDS.5426 or (Shewanella_baltica_S4_bc04__testmultiplegenomes.RAST.CDS.5454 or Shewanella_baltica_S4_bc04__testmultiplegenomes.RAST.CDS.5452 or Shewanella_baltica_S4_bc04__testmultiplegenomes.RAST.CDS.5453) | -
3 oxo pimeloyl acp methyl ester reductase | H+ + NADPH + 3-Ketopimeloyl-ACP-methyl-esters <=> NADP+ + 3-hydroxypimeloyl-ACP-methyl-esters | cytosol | 1.1.1.100 | Shewanella_baltica_S4_bc04__testmultiplegenomes.RAST.CDS.5451 or Shewanella_baltica_S4_bc04__testmultiplegenomes.RAST.CDS.3519 | -
RXN 11481c | 3-hydroxypimeloyl-ACP-methyl-esters => H2O + Enoylpimeloyl-ACP-methyl-esters | cytosol | 4.2.1.59 | Shewanella_baltica_S4_bc04__testmultiplegenomes.RAST.CDS.3947 | -